# Cardiolipin Biosynthesis CL(12:0/a-13:0/i-21:0/i-21:0) (SMP0192077)

Organism: Homo sapiens
Category: Metabolite Pathway / Metabolic

## Summary
Cardiolipin (CL) is an important component of the inner mitochondrial membrane where it constitutes about 20% of the total lipid composition. It is essential for the optimal function of numerous enzymes that are involved in mitochondrial energy metabolism (Wikipedia). Cardiolipin biosynthesis occurs mainly in the mitochondria, but there also exists an alternative synthesis route for CDP-diacylglycerol that takes place in the endoplasmic reticulum. This second route may supplement this pathway. All membrane-localized enzymes are coloured dark green in the image. First, dihydroxyacetone phosphate (or glycerone phosphate) from glycolysis is used by the cytosolic enzyme glycerol-3-phosphate dehydrogenase [NAD(+)] to synthesize sn-glycerol 3-phosphate. Second, the mitochondrial outer membrane enzyme glycerol-3-phosphate acyltransferase esterifies an acyl-group to the sn-1 position of sn-glycerol 3-phosphate to form 1-acyl-sn-glycerol 3-phosphate (lysophosphatidic acid or LPA). Third, the enzyme 1-acyl-sn-glycerol-3-phosphate acyltransferase converts LPA into phosphatidic acid (PA or 1,2-diacyl-sn-glycerol 3-phosphate) by esterifying an acyl-group to the sn-2 position of the glycerol backbone. PA is then transferred to the inner mitochondrial membrane to continue cardiolipin synthesis. Fourth, magnesium-dependent phosphatidate cytidylyltransferase catalyzes the conversion of PA into CDP-diacylglycerol. Fifth, CDP-diacylglycerol--glycerol-3-phosphate 3-phosphatidyltransferase synthesizes phosphatidylglycerophosphate (PGP). Sixth, phosphatidylglycerophosphatase and protein-tyrosine phosphatase dephosphorylates PGP to form phosphatidylglycerol (PG). Last, cardiolipin synthase catalyzes the synthesis of cardiolipin by transferring a phosphatidyl group from a second CDP-diacylglycerol to PG. It requires a divalent metal cation cofactor.

## Reactions among these elements
1. Dihydroxyacetone phosphate + NADH => Glycerol 3-phosphate + NAD; enzyme: Glycerol-3-phosphate dehydrogenase [NAD(+)], cytoplasmic (GPD1)
2. Lauroyl-CoA + Glycerol 3-phosphate => Coenzyme A + LysoPA(12:0/0:0); enzyme: Glycerol-3-phosphate acyltransferase (GPAM), glycerol-3-phosphate acyltransferase

## Proteins
Glycerol-3-phosphate dehydrogenase [NAD(+)], cytoplasmic (GPD1, P21695); 1-Acyl-sn-glycerol-3-phosphate acyltransferase epsilon (AGPAT5, Q9NUQ2); Phosphatidate cytidylyltransferase 2 (CDS2, O95674); CDP-diacylglycerol--glycerol-3-phosphate 3-phosphatidyltransferase, mitochondrial (PGS1, Q32NB8); Phosphatidylglycerophosphatase and protein-tyrosine phosphatase 1 (PTPMT1, Q8WUK0); Cardiolipin synthase (CRLS1, Q9UJA2); Glycerol-3-phosphate acyltransferase

## Genes in the diagram
GPAM

## Metabolites
Anteisotridecanoyl-CoA; CDP-DG(i-21:0/i-21:0); Coenzyme A; Cytidine monophosphate; Cytidine triphosphate; Dihydroxyacetone phosphate; Glycerol 3-phosphate; Hydrogen Ion; Lauroyl-CoA; LysoPA(12:0/0:0); NAD; NADH; PG(16:0/16:0); Phosphate; Pyrophosphate; Water

## References
PMID 16678169, PMID 21173190, PMID 22409430, PMID 16460752, PMID 24549054, PMID 7772607, PMID 14702039, PMID 17974005